One subsystem of GCA_002925905.1 (dienerlab/2026_strain_course), a genome-scale metabolic model of an organism or community that the file does not name: 3 reactions and 6 genes.

1. S-adenosyl-L-methionine carboxy-lyase [(5-deoxy-5-adenosyl)(3-aminopropyl)methylsulfonium-forming], EC 4.1.1.50
   H+ + S-Adenosyl-L-methionine -> CO2 + S-Adenosylmethioninamine  (cytosol)
   Genes: PRDB01000001_1_1090

2. S-adenosylmethioninamine:cadaverine 3-aminopropyltransferase, EC 2.5.1.16
   S-Adenosylmethioninamine + Cadaverine <-> H+ + 5-Methylthioadenosine + Aminopropylcadaverine  (cytosol)
   Genes: PRDB01000001_1_1091

3. L-lysine carboxy-lyase (cadaverine-forming), EC 4.1.1.18
   H+ + L-Lysine -> CO2 + Cadaverine  (cytosol)
   Genes: PRDB01000001_1_1168 or PRDB01000004_1_47 or PRDB01000010_1_200 or PRDB01000022_1_78

Genes: PRDB01000001_1_1090, PRDB01000001_1_1168, PRDB01000004_1_47, PRDB01000010_1_200, PRDB01000022_1_78, PRDB01000001_1_1091

Subsystem: aminopropylcadaverine biosynthesis